AGORA2 Bacillus cereus VD107: Valine, leucine, and isoleucine metabolism
Organism: Bacillus cereus VD107
46 reactions and 55 genes.

1. (S)-2-methylbutanoyl-CoA:enzyme N6-(dihydrolipoyl)lysine S-(2-methylbutanoyl)transferase (2MEBCOADH), EC 2.3.1.168
   2-methylbutanoyl-CoA(4-) + dihydrolipoamide ⇌ S-(2-Methylbutanoyl)-dihydrolipoamide + CoA  (cytosol)
   Genes: IIM_RS15280

2. 3-methylbutanoyl-CoA:enzyme N6-(dihydrolipoyl)lysine (3MEBCOADH), EC 2.3.1.168
   dihydrolipoamide + Isovaleryl-CoA ⇌ S-(2-Methylbutanoyl)-dihydrolipoamide + CoA  (cytosol)
   Genes: IIM_RS15280

3. LPAMMBT2, EC 1.2.4.4
   2-Methyl-1-hydroxybutyl-TPP + lipoamide ⇌ S-(2-Methylbutanoyl)-dihydrolipoamide + Thiamine diphosphate  (cytosol)
   Genes: IIM_RS15290 and IIM_RS15285

4. Branched-chain alpha-keto acid dehydrogenase, E1 component, beta subunit (EC 1.2.4.4) (3MOBDC2)
   3-methyl-2-oxobutanoate + H+ + Thiamine diphosphate → 2-Methyl-1-hydroxypropyl-TPP + CO2  (cytosol)
   Genes: IIM_RS15290 and IIM_RS15285

5. LPAMMPT, EC 1.2.4.4
   2-Methyl-1-hydroxypropyl-TPP + lipoamide ⇌ S-(2-Methylpropanoyl)-dihydrolipoamide + Thiamine diphosphate  (cytosol)
   Genes: IIM_RS15285 and IIM_RS15290

6. 2-methylpropanoyl-coa[c]:enzyme N6-(dihydrolipoyl)lysine (DHLCOALT), EC 2.3.1.168
   dihydrolipoamide + isobutyryl-CoA(4-) ⇌ S-(2-Methylpropanoyl)-dihydrolipoamide + CoA  (cytosol)
   Genes: IIM_RS15280

7. 3 methyl 2 oxopentanoate decarboxylase (3MOPDC2), EC 1.2.4.4
   3-methyl-2-oxopentanoate + H+ + Thiamine diphosphate → 2-Methyl-1-hydroxybutyl-TPP + CO2  (cytosol)
   Genes: IIM_RS15290 and IIM_RS15285

8. 4-methyl-2-oxopentanoate decarboxylase (4MOPDC2), EC 1.2.4.4
   4-methyl-2-oxopentanoate + H+ + Thiamine diphosphate → 3-Methyl-1-hydroxybutyl-TPP + CO2  (cytosol)
   Genes: IIM_RS15290 and IIM_RS15285

9. LPAMMBT, EC 1.2.4.4
   3-Methyl-1-hydroxybutyl-TPP + lipoamide ⇌ S-(3-Methylbutanoyl)-dihydrolipoamide + Thiamine diphosphate  (cytosol)
   Genes: IIM_RS15285 and IIM_RS15290

10. (S)-2-Aceto-2-hydroxybutanoate pyruvate-lyase (carboxylating) (ACHBPL), EC 2.2.1.6
   2-Oxobutanoate + Hydroxy ethyl Thiamin diphosphate ⇌ (S)-2-Aceto-2-hydroxybutanoate + Thiamine diphosphate  (cytosol)
   Genes: 1053229.3.642_6.peg or 1053229.3.643_7.peg

11. (S)-2-Aceto-2-hydroxybutanoate isomerase (2AHBUTI), EC 1.1.1.86, 5.4.99.3
   (S)-2-Aceto-2-hydroxybutanoate ⇌ (R)-3-Hydroxy-3-methyl-2-oxopentanoate  (cytosol)
   Genes: (WP_002171052.1 or IIM_RS03210) or (IIM_RS03210 or WP_002171052.1)

12. (R)-2,3-Dihydroxy-3-methylpentanoate:NADP+ oxidoreductase (23DHMPO), EC 1.1.1.86
   (R)-2,3-Dihydroxy-3-methylpentanoate + NADP+ ⇌ (R)-3-Hydroxy-3-methyl-2-oxopentanoate + H+ + NADPH  (cytosol)
   Genes: (IIM_RS03210 or WP_002171052.1) or (WP_002171052.1 or IIM_RS03210)

13. ketol-acid reductoisomerase (2-Acetolactate) (KARA2), EC 1.1.1.86
   (S)-2-Aceto-2-hydroxybutanoate + H+ + NADPH ⇌ (R)-2,3-Dihydroxy-3-methylpentanoate + NADP+  (cytosol)
   Genes: 1053229.3.644.peg

14. Dihydroxy-acid dehydratase (2,3-dihydroxy-3-methylpentanoate) (DHAD2), EC 4.2.1.9
   (R)-2,3-Dihydroxy-3-methylpentanoate → 3-methyl-2-oxopentanoate + H2O  (cytosol)
   Genes: 1053229.3.984.peg

15. Isoleucine Transaminase (ILETA), EC 2.6.1.42
   2-Oxoglutarate + L-isoleucine ⇌ 3-methyl-2-oxopentanoate + L-glutamate  (cytosol)
   Genes: 1053229.3.641_18.peg

16. Leucine Transaminase (LEUTA), EC 2.6.1.42, 2.6.1.6, 2.6.1.67
   2-Oxoglutarate + L-leucine ⇌ 4-methyl-2-oxopentanoate + L-glutamate  (cytosol)
   Genes: 1053229.3.641_18.peg

17. Valine Transaminase (VALTA), EC 2.6.1.42, 2.6.1.6
   2-Oxoglutarate + L-valine ⇌ 3-methyl-2-oxobutanoate + L-glutamate  (cytosol)
   Genes: 1053229.3.641_18.peg

18. 3-methyl-2-oxobutanoate synthase (3MOBS), EC 2.3.3.13, 4.1.3.12
   3-Carboxy-3-hydroxy-4-methylpentanoate + CoA + H+ ⇌ 3-methyl-2-oxobutanoate + Acetyl-CoA + H2O  (cytosol)
   Genes: 1053229.3.2169.peg or 1053229.3.645.peg

19. Valine dehydrogenase (NAD+) (L_VALMOD), EC 1.4.1.23
   H2O + NAD+ + L-valine ⇌ 3-methyl-2-oxobutanoate + H+ + NADH + Ammonium  (cytosol)
   Genes: 1053229.3.3158.peg

20. pyruvatethiamin diphosphate acetaldehydetransferase (ACLS_a), EC 2.2.1.6
   H+ + Pyruvate + Thiamine diphosphate → CO2 + Hydroxy ethyl Thiamin diphosphate  (cytosol)
   Genes: IIM_RS07900 or (IIM_RS03200 and (WP_002171051.1 or IIM_RS03205)) or IIM_RS00675 or (IIM_RS14310 and IIM_RS14305) or (WP_002170559.1 or WP_002171050.1) or IIM_RS07900

21. 2-Acetolactate pyruvate-lyase (carboxylating) (ACLS_b), EC 2.2.1.6
   (S)-2-Acetolactate + Thiamine diphosphate ⇌ Hydroxy ethyl Thiamin diphosphate + Pyruvate  (cytosol)
   Genes: 1053229.3.642_6.peg or 1053229.3.643_7.peg

22. acetolactate synthase (ACLS), EC 2.2.1.6
   H+ + 2 Pyruvate → (S)-2-Acetolactate + CO2  (cytosol)
   Genes: WP_002171050.1 or WP_002170559.1

23. (S)-2-Acetolactate isomerase (ALACI), EC 5.4.99.3, 1.1.1.86
   (S)-2-Acetolactate ⇌ 2-Oxo-3-hydroxyisovalerate  (cytosol)
   Genes: 1053229.3.644.peg

24. ketol-acid reductoisomerase (2,3-dihydroxy-3-methylbutanoate) (KARA3), EC 1.1.1.86
   (R)-2,3-Dihydroxy-3-methylbutanoate + NADP+ ⇌ 2-Oxo-3-hydroxyisovalerate + H+ + NADPH  (cytosol)
   Genes: 1053229.3.644.peg

25. ketol-acid reductoisomerase (2,3-dihydroxy-3-methylbutanoate) (KARA1), EC 1.1.1.86
   (R)-2,3-Dihydroxy-3-methylbutanoate + NADP+ ⇌ (S)-2-Acetolactate + H+ + NADPH  (cytosol)
   Genes: 1053229.3.644.peg

26. Lipoamide synthase (LPAMS), EC 1.2.4.1
   S-Acetyldihydrolipoamide + Thiamine diphosphate → Hydroxy ethyl Thiamin diphosphate + lipoamide  (cytosol)
   Genes: IIM_RS14305 and IIM_RS14310

27. 3-hydroxyisobutyryl-CoA hydrolase (3HBCOAHL), EC 3.1.2.4
   (S)-3-Hydroxyisobutyryl-CoA + H2O → 3-hydroxy-2-methylpropanoate + CoA + H+  (cytosol)
   Genes: (WP_002171869.1 or IIM_RS07330) or (IIM_RS07330 or WP_002171869.1)

28. 3 hydroxyisobutyrate dehydrogenase (HIBD), EC 1.1.1.31
   3-hydroxy-2-methylpropanoate + NAD+ → 2-methyl-3-oxopropanoate + H+ + NADH  (cytosol)
   Genes: (WP_002171866.1 or IIM_RS07315) or (WP_002174077.1 or IIM_RS19275) or (IIM_RS07315 or WP_002171866.1)

29. methylmalonate-semialdehyde dehydrogenase (MMSAD1), EC 1.2.1.27
   2-methyl-3-oxopropanoate + CoA + NAD+ → CO2 + NADH + Propanoyl-CoA  (cytosol)
   Genes: IIM_RS11860 or IIM_RS07320

30. (S)-2-methylbutanoyl-CoA:oxygen 2,3-oxidoreductase (ACOAD20), EC 1.3.8.1
   2 2-methylbutanoyl-CoA(4-) + O2 → 2 2-methylcrotonoyl-CoA(4-) + 2 H2O  (cytosol)
   Genes: IIM_RS20860 or IIM_RS19265 or IIM_RS07310 or IIM_RS20855 or IIM_RS10840

31. 3-Methylbutanoyl-CoA:(acceptor) 2,3-oxidoreductase (ACOAD8), EC 1.3.8.4
   FAD + Isovaleryl-CoA ⇌ 3-methylbut-2-enoyl-CoA(4-) + FADH2  (cytosol)
   Genes: IIM_RS08155

32. Methylcrotonyl-CoA carboxylase (MCCCr), EC 6.4.1.4
   3-methylbut-2-enoyl-CoA(4-) + ATP + Bicarbonate ⇌ trans-3-methylglutaconyl-CoA(5-) + ADP + H+ + phosphate  (cytosol)
   Genes: IIM_RS08160 and IIM_RS08180

33. (S)-3-Hydroxy-3-methylglutaryl-CoA hydro-lyase (MGCOAH), EC 4.2.1.18
   Hydroxymethylglutaryl-CoA ⇌ trans-3-methylglutaconyl-CoA(5-) + H2O  (cytosol)
   Genes: IIM_RS08175 or IIM_RS08175

34. acyl-CoA dehydrogenase (Isobutiryl-CoA) (ACOADH2), EC 1.3.8.1
   2 isobutyryl-CoA(4-) + O2 → 2 2-Methylprop-2-enoyl-CoA + 2 H2O  (cytosol)
   Genes: IIM_RS19265 or IIM_RS20860 or IIM_RS07310 or IIM_RS20855 or IIM_RS10840

35. (2S)-alpha-Leucine 2,3-aminomutase (ALAM)
   L-leucine ⇌ (3R)-beta-Leucine  (cytosol)
   Genes: WP_002171887.1 or WP_002173967.1 or IIM_RS18535

36. dihydroxy-acid dehydratase (2,3-dihydroxy-3-methylbutanoate) (DHAD1), EC 4.2.1.9
   (R)-2,3-Dihydroxy-3-methylbutanoate → 3-methyl-2-oxobutanoate + H2O  (cytosol)
   Genes: 1053229.3.984.peg

37. (2R,3S)-3-methylmalate:NAD+ oxidoreductase (IPMD2)
   D-erythro-3-Methylmalate + NAD+ → 2-Oxobutanoate + CO2 + NADH  (cytosol)
   Genes: 1053229.3.646.peg

38. 3-isopropylmalate dehydrogenase (EC 1.1.1.85) (IPMDr)
   3-Carboxy-2-hydroxy-4-methylpentanoate + NAD+ ⇌ 3-Carboxy-4-methyl-2-oxopentanoate + H+ + NADH  (cytosol)
   Genes: 1053229.3.646.peg

39. 2-Oxo-4-methyl-3-carboxypentanoate decarboxylation (OMCDC), EC 1.1.1.85
   3-Carboxy-4-methyl-2-oxopentanoate + H+ → 4-methyl-2-oxopentanoate + CO2  (cytosol)

40. 3-isopropylmalate dehydratase (IPPMIa), EC 4.2.1.33
   3-Carboxy-2-hydroxy-4-methylpentanoate ⇌ 2-Isopropylmaleate + H2O  (cytosol)
   Genes: 1053229.3.647_15.peg or 1053229.3.648_16.peg

41. 2-isopropylmalate hydratase (IPPMIb), EC 4.2.1.33
   2-Isopropylmaleate + H2O ⇌ 3-Carboxy-3-hydroxy-4-methylpentanoate  (cytosol)
   Genes: 1053229.3.647_15.peg or 1053229.3.648_16.peg

42. L-leucine:NAD+ oxidoreductase(deaminating) irreversible (LLEUD)
   H2O + L-leucine + NAD+ → 4-methyl-2-oxopentanoate + H+ + NADH + Ammonium  (cytosol)
   Genes: 1053229.3.3158.peg

43. ile-L[c]:nad[c]+ oxidoreductase(deaminating) irreversible (L_ILE3MRi)
   H2O + L-isoleucine + NAD+ → 3-methyl-2-oxopentanoate + H+ + NADH + Ammonium  (cytosol)
   Genes: 1053229.3.3158.peg

44. 2-Methylacetyl-CoA thiolase (MACCOAT), EC 2.3.1.16
   2-methylacetoacetyl-CoA(4-) + CoA → Acetyl-CoA + Propanoyl-CoA  (cytosol)
   Genes: IIM_RS20870 or (IIM_RS12540 or IIM_RS19270 or IIM_RS14570)

45. (2R,3S)-2-methylmalyl-CoA hydro-lyase (2-methylfumaryl-CoA-forming) (MMCOAHL)
   L-erythro-3-Methylmalyl-CoA ⇌ H2O + H+ + Mesaconyl-CoA  (cytosol)
   Genes: WP_002173548.1 or WP_002170584.1 or WP_002173667.1 or WP_002172632.1 or IIM_RS16925 or WP_002173714.1

46. methylmalonate-semialdehyde dehydrogenase (malonic semialdehyde) (MMSAD3), EC 1.2.1.27
   CoA + 3-oxopropanoate + NAD+ → Acetyl-CoA + CO2 + NADH  (cytosol)
   Genes: IIM_RS11860 or IIM_RS07320